One subsystem of SRR9275304.asm1 (Gibbons-Lab/2021_microbiome_course_data), a genome-scale metabolic model of an organism or community that the file does not name: 209 reactions and 97 genes (part 2 of 2).
The model file names no subsystems; reactions are grouped by the subsystem or pathway that their identifiers have in BiGG, VMH, KEGG or MetaCyc, so a group may be only a fragment of its pathway.

107. Phosphatidate transport via ABC system (n-C12:0, periplasm)
   ATP [cytosol] + H2O [cytosol] + 1,2-didodecanoyl-sn-glycerol 3-phosphate [cytosol] → ADP [cytosol] + H+ [cytosol] + 1,2-didodecanoyl-sn-glycerol 3-phosphate [periplasm] + Phosphate [cytosol]
   Genes: k141_49_37

108. Phosphatidate transport via ABC system (n-C14:0, periplasm)
   ATP [cytosol] + H2O [cytosol] + 1,2-ditetradecanoyl-sn-glycerol 3-phosphate [cytosol] → ADP [cytosol] + H+ [cytosol] + 1,2-ditetradecanoyl-sn-glycerol 3-phosphate [periplasm] + Phosphate [cytosol]
   Genes: k141_49_37

109. Phosphatidate transport via ABC system (n-C14:1, periplasm)
   ATP [cytosol] + H2O [cytosol] + 1,2-ditetradec-7-enoyl-sn-glycerol 3-phosphate [cytosol] → ADP [cytosol] + H+ [cytosol] + 1,2-ditetradec-7-enoyl-sn-glycerol 3-phosphate [periplasm] + Phosphate [cytosol]
   Genes: k141_49_37

110. Phosphatidate transport via ABC system (n-C16:0, periplasm)
   ATP [cytosol] + H2O [cytosol] + 1,2-dihexadecanoyl-sn-glycerol 3-phosphate [cytosol] → ADP [cytosol] + H+ [cytosol] + 1,2-dihexadecanoyl-sn-glycerol 3-phosphate [periplasm] + Phosphate [cytosol]
   Genes: k141_49_37

111. Phosphatidate transport via ABC system (n-C16:1, periplasm)
   ATP [cytosol] + H2O [cytosol] + 1,2-dihexadec-9-enoyl-sn-glycerol 3-phosphate [cytosol] → ADP [cytosol] + H+ [cytosol] + 1,2-dihexadec-9-enoyl-sn-glycerol 3-phosphate [periplasm] + Phosphate [cytosol]
   Genes: k141_49_37

112. Phosphatidate transport via ABC system (n-C18:0, periplasm)
   ATP [cytosol] + H2O [cytosol] + 1,2-dioctadecanoyl-sn-glycerol 3-phosphate [cytosol] → ADP [cytosol] + H+ [cytosol] + 1,2-dioctadecanoyl-sn-glycerol 3-phosphate [periplasm] + Phosphate [cytosol]
   Genes: k141_49_37

113. Phosphatidate transport via ABC system (n-C18:1, periplasm)
   ATP [cytosol] + H2O [cytosol] + 1,2-dioctadec-11-enoyl-sn-glycerol 3-phosphate [cytosol] → ADP [cytosol] + H+ [cytosol] + 1,2-dioctadec-11-enoyl-sn-glycerol 3-phosphate [periplasm] + Phosphate [cytosol]
   Genes: k141_49_37

114. Phosphatidylethanolamine transport via ABC system (n-C12:0, periplasm)
   ATP [cytosol] + H2O [cytosol] + Phosphatidylethanolamine (didodecanoyl, n-C12:0) [cytosol] → ADP [cytosol] + H+ [cytosol] + Phosphatidylethanolamine (didodecanoyl, n-C12:0) [periplasm] + Phosphate [cytosol]
   Genes: k141_49_37

115. Phosphatidylethanolamine transport via ABC system (n-C14:0, periplasm)
   ATP [cytosol] + H2O [cytosol] + Phosphatidylethanolamine (ditetradecanoyl, n-C14:0) [cytosol] → ADP [cytosol] + H+ [cytosol] + Phosphatidylethanolamine (ditetradecanoyl, n-C14:0) [periplasm] + Phosphate [cytosol]
   Genes: k141_49_37

116. Phosphatidylethanolamine transport via ABC system (n-C14:1, periplasm)
   ATP [cytosol] + H2O [cytosol] + Phosphatidylethanolamine (ditetradec-7-enoyl, n-C14:1) [cytosol] → ADP [cytosol] + H+ [cytosol] + Phosphatidylethanolamine (ditetradec-7-enoyl, n-C14:1) [periplasm] + Phosphate [cytosol]
   Genes: k141_49_37

117. Phosphatidylethanolamine transport via ABC system (n-C16:0, periplasm)
   ATP [cytosol] + H2O [cytosol] + Phosphatidylethanolamine (dihexadecanoyl, n-C16:0) [cytosol] → ADP [cytosol] + H+ [cytosol] + Phosphatidylethanolamine (dihexadecanoyl, n-C16:0) [periplasm] + Phosphate [cytosol]
   Genes: k141_49_37

118. Phosphatidylethanolamine transport via ABC system (n-C16:1, periplasm)
   ATP [cytosol] + H2O [cytosol] + Phosphatidylethanolamine (dihexadec-9enoyl, n-C16:1) [cytosol] → ADP [cytosol] + H+ [cytosol] + Phosphatidylethanolamine (dihexadec-9enoyl, n-C16:1) [periplasm] + Phosphate [cytosol]
   Genes: k141_49_37

119. Phosphatidylethanolamine transport via ABC system (n-C18:0, periplasm)
   ATP [cytosol] + H2O [cytosol] + Phosphatidylethanolamine (dioctadecanoyl, n-C18:0) [cytosol] → ADP [cytosol] + H+ [cytosol] + Phosphatidylethanolamine (dioctadecanoyl, n-C18:0) [periplasm] + Phosphate [cytosol]
   Genes: k141_49_37

120. Phosphatidylethanolamine transport via ABC system (n-C18:1, periplasm)
   ATP [cytosol] + H2O [cytosol] + Phosphatidylethanolamine (dioctadec-11-enoyl, n-C18:1) [cytosol] → ADP [cytosol] + H+ [cytosol] + Phosphatidylethanolamine (dioctadec-11-enoyl, n-C18:1) [periplasm] + Phosphate [cytosol]
   Genes: k141_49_37

121. Phosphatidylglycerol transport via ABC system (n-C12:0, periplasm)
   ATP [cytosol] + H2O [cytosol] + Phosphatidylglycerol (didodecanoyl, n-C12:0) [cytosol] → ADP [cytosol] + H+ [cytosol] + Phosphatidylglycerol (didodecanoyl, n-C12:0) [periplasm] + Phosphate [cytosol]
   Genes: k141_49_37

122. Phosphatidylglycerol transport via ABC system (n-C14:0, periplasm)
   ATP [cytosol] + H2O [cytosol] + Phosphatidylglycerol (ditetradecanoyl, n-C14:0) [cytosol] → ADP [cytosol] + H+ [cytosol] + Phosphatidylglycerol (ditetradecanoyl, n-C14:0) [periplasm] + Phosphate [cytosol]
   Genes: k141_49_37

123. Phosphatidylglycerol transport via ABC system (n-C14:1, periplasm)
   ATP [cytosol] + H2O [cytosol] + Phosphatidylglycerol (ditetradec-7-enoyl, n-C14:1) [cytosol] → ADP [cytosol] + H+ [cytosol] + Phosphatidylglycerol (ditetradec-7-enoyl, n-C14:1) [periplasm] + Phosphate [cytosol]
   Genes: k141_49_37

124. Phosphatidylglycerol transport via ABC system (n-C16:0, periplasm)
   ATP [cytosol] + H2O [cytosol] + Phosphatidylglycerol (dihexadecanoyl, n-C16:0) [cytosol] → ADP [cytosol] + H+ [cytosol] + Phosphatidylglycerol (dihexadecanoyl, n-C16:0) [periplasm] + Phosphate [cytosol]
   Genes: k141_49_37

125. Phosphatidylglycerol transport via ABC system (n-C16:1, periplasm)
   ATP [cytosol] + H2O [cytosol] + Phosphatidylglycerol (dihexadec-9-enoyl, n-C16:1) [cytosol] → ADP [cytosol] + H+ [cytosol] + Phosphatidylglycerol (dihexadec-9-enoyl, n-C16:1) [periplasm] + Phosphate [cytosol]
   Genes: k141_49_37

126. Phosphatidylglycerol transport via ABC system (n-C18:0, periplasm)
   ATP [cytosol] + H2O [cytosol] + Phosphatidylglycerol (dioctadecanoyl, n-C18:0) [cytosol] → ADP [cytosol] + H+ [cytosol] + Phosphatidylglycerol (dioctadecanoyl, n-C18:0) [periplasm] + Phosphate [cytosol]
   Genes: k141_49_37

127. Phosphatidylglycerol transport via ABC system (n-C18:1, periplasm)
   ATP [cytosol] + H2O [cytosol] + Phosphatidylglycerol (dioctadec-11-enoyl, n-C18:1) [cytosol] → ADP [cytosol] + H+ [cytosol] + Phosphatidylglycerol (dioctadec-11-enoyl, n-C18:1) [periplasm] + Phosphate [cytosol]
   Genes: k141_49_37

128. Phosphatidylglycerophosphate transport via ABC system (n-C12:0, periplasm)
   ATP [cytosol] + H2O [cytosol] + Phosphatidylglycerophosphate (didodecanoyl, n-C12:0) [cytosol] → ADP [cytosol] + H+ [cytosol] + Phosphatidylglycerophosphate (didodecanoyl, n-C12:0) [periplasm] + Phosphate [cytosol]
   Genes: k141_49_37

129. Phosphatidylglycerophosphate transport via ABC system (n-C14:0, periplasm)
   ATP [cytosol] + H2O [cytosol] + Phosphatidylglycerophosphate (ditetradecanoyl, n-C14:0) [cytosol] → ADP [cytosol] + H+ [cytosol] + Phosphatidylglycerophosphate (ditetradecanoyl, n-C14:0) [periplasm] + Phosphate [cytosol]
   Genes: k141_49_37

130. Phosphatidylglycerophosphate transport via ABC system (n-C14:1, periplasm)
   ATP [cytosol] + H2O [cytosol] + Phosphatidylglycerophosphate (ditetradec-7-enoyl, n-C14:1) [cytosol] → ADP [cytosol] + H+ [cytosol] + Phosphatidylglycerophosphate (ditetradec-7-enoyl, n-C14:1) [periplasm] + Phosphate [cytosol]
   Genes: k141_49_37

131. Phosphatidylglycerophosphate transport via ABC system (n-C16:0, periplasm)
   ATP [cytosol] + H2O [cytosol] + Phosphatidylglycerophosphate (dihexadecanoyl, n-C16:0) [cytosol] → ADP [cytosol] + H+ [cytosol] + Phosphatidylglycerophosphate (dihexadecanoyl, n-C16:0) [periplasm] + Phosphate [cytosol]
   Genes: k141_49_37

132. Phosphatidylglycerophosphate transport via ABC system (n-C16:1, periplasm)
   ATP [cytosol] + H2O [cytosol] + Phosphatidylglycerophosphate (dihexadec-9-enoyl, n-C16:1) [cytosol] → ADP [cytosol] + H+ [cytosol] + Phosphatidylglycerophosphate (dihexadec-9-enoyl, n-C16:1) [periplasm] + Phosphate [cytosol]
   Genes: k141_49_37

133. Phosphatidylglycerophosphate transport via ABC system (n-C18:0, periplasm)
   ATP [cytosol] + H2O [cytosol] + Phosphatidylglycerophosphate (dioctadecanoyl, n-C18:0) [cytosol] → ADP [cytosol] + H+ [cytosol] + Phosphatidylglycerophosphate (dioctadecanoyl, n-C18:0) [periplasm] + Phosphate [cytosol]
   Genes: k141_49_37

134. Phosphatidylglycerophosphate transport via ABC system (n-C18:1, periplasm)
   ATP [cytosol] + H2O [cytosol] + Phosphatidylglycerophosphate (dioctadec-11-enoyl, n-C18:1) [cytosol] → ADP [cytosol] + H+ [cytosol] + Phosphatidylglycerophosphate (dioctadec-11-enoyl, n-C18:1) [periplasm] + Phosphate [cytosol]
   Genes: k141_49_37

135. L-phenylalanine reversible transport via proton symport (periplasm)
   H+ [periplasm] + L-Phenylalanine [periplasm] → H+ [cytosol] + L-Phenylalanine [cytosol]
   Genes: k141_49_12

136. Na+/Propionate symporter (periplasm)
   Sodium [periplasm] + Propionate (n-C3:0) [periplasm] → Sodium [cytosol] + Propionate (n-C3:0) [cytosol]
   Genes: k141_11_32

137. L-proline transport via ABC system (periplasm)
   ATP [cytosol] + H2O [cytosol] + L-Proline [periplasm] → ADP [cytosol] + H+ [cytosol] + Phosphate [cytosol] + L-Proline [cytosol]
   Genes: k141_38_20 or k141_49_2 or (k141_37_123 and k141_37_125 and k141_37_178) or (k141_53_199 and k141_53_200 and k141_53_201 and k141_53_202)

138. L-proline reversible transport via proton symport (periplasm)
   H+ [periplasm] + L-Proline [periplasm] → H+ [cytosol] + L-Proline [cytosol]
   Genes: k141_37_116 or k141_49_12

139. Na+/Proline-L symporter (periplasm)
   Sodium [periplasm] + L-Proline [periplasm] → Sodium [cytosol] + L-Proline [cytosol]
   Genes: k141_11_32

140. Putrescine transport via ABC system (periplasm), EC 3.6.3.31
   ATP [cytosol] + H2O [cytosol] + Putrescine [periplasm] → ADP [cytosol] + H+ [cytosol] + Phosphate [cytosol] + Putrescine [cytosol]
   Genes: k141_4_29 or k141_56_27 or k141_65_9 or (k141_49_47 and k141_65_9)

141. Putrescine transport in via proton symport
   H+ [periplasm] + Putrescine [periplasm] → H+ [cytosol] + Putrescine [cytosol]
   Genes: k141_38_4

142. Quinate transport (periplasm)
   Quinate [periplasm] ⇌ Quinate [cytosol]

143. Quinateproton symport transport
   H+ [periplasm] + Quinate [periplasm] → H+ [cytosol] + Quinate [cytosol]
   Genes: k141_45_60

144. R 3 Hydroxy acid transport diffusion C142   periplasm
   3 hydroxy 5Z 8Z tetradecedienic acid [periplasm] ⇌ 3 hydroxy 5Z 8Z tetradecedienic acid [cytosol]

145. D-ribose transport via ABC system (periplasm), EC 3.6.3.17
   ATP [cytosol] + H2O [cytosol] + D-Ribose [periplasm] → ADP [cytosol] + H+ [cytosol] + Phosphate [cytosol] + D-Ribose [cytosol]
   Genes: k141_53_171 or (k141_37_138 and k141_53_171) or (k141_19_7 and k141_37_137 and k141_49_54) or (k141_37_135 and k141_37_136 and k141_37_137) or (k141_37_135 and k141_37_137 and k141_37_138) or (k141_37_135 and k141_37_137 and k141_53_171) or (k141_37_135 and k141_37_136 and k141_37_137 and k141_37_138)

146. Salmochelin S4 transport via ABC system periplasm
   ATP [cytosol] + H2O [cytosol] + Salmochelin-S4 [cytosol] → ADP [cytosol] + H+ [cytosol] + Phosphate [cytosol] + Salmochelin-S4 [periplasm]
   Genes: k141_49_36

147. Shikimate transport in via proton symport (periplasm)
   H+ [periplasm] + Shikimate [periplasm] → H+ [cytosol] + Shikimate [cytosol]
   Genes: k141_45_60

148. Sulfite transport via ABC system (periplasm)
   ATP [cytosol] + H2O [cytosol] + Sulfite [periplasm] → ADP [cytosol] + H+ [cytosol] + Phosphate [cytosol] + Sulfite [cytosol]
   Genes: k141_65_9

149. Sucrose transport via PEP:Pyr  (periplasm)
   Phosphoenolpyruvate [cytosol] + Sucrose [periplasm] → Pyruvate [cytosol] + Sucrose 6-phosphate [cytosol]
   Genes: k141_31_70 or k141_53_110

150. Trinitrotoluene transport via diffusion  periplasm to cytosol  irreversible
   2 4 6 Trinitrotoluene [periplasm] → 2 4 6 Trinitrotoluene [cytosol]

151. Trehalose transport via PEP:Pyr PTS (periplasm), EC 2.7.1.69
   Phosphoenolpyruvate [cytosol] + Trehalose [periplasm] → Pyruvate [cytosol] + Alpha,alpha'-Trehalose 6-phosphate [cytosol]
   Genes: k141_31_70

152. L-tryptophan reversible transport via proton symport (periplasm)
   H+ [periplasm] + L-Tryptophan [periplasm] → H+ [cytosol] + L-Tryptophan [cytosol]
   Genes: k141_49_12

153. L-tyrosine reversible transport via proton symport (periplasm)
   H+ [periplasm] + L-Tyrosine [periplasm] → H+ [cytosol] + L-Tyrosine [cytosol]
   Genes: k141_49_12

154. UHBZ1t LPAREN pp RPAREN
   4-Hydroxybenzoate [periplasm] + H+ [periplasm] → 4-Hydroxybenzoate [cytosol] + H+ [cytosol]
   Genes: k141_61_124

155. Uric acid transporter
   H+ [periplasm] + Urate [periplasm] → H+ [cytosol] + Urate [cytosol]
   Genes: k141_39_46

156. Uracil transport in via proton symport (periplasm)
   H+ [periplasm] + Uracil [periplasm] → H+ [cytosol] + Uracil [cytosol]
   Genes: k141_39_25 or k141_39_46

157. Urea transport via facilitate diffusion (periplasm)
   Urea [periplasm] ⇌ Urea [cytosol]
   Genes: k141_31_69

158. Xanthine transport in via proton symport (periplasm)
   H+ [periplasm] + Xanthine [periplasm] → H+ [cytosol] + Xanthine [cytosol]
   Genes: k141_39_25 or k141_39_46

159. D-xylose transport via ABC system (periplasm)
   ATP [cytosol] + H2O [cytosol] + D-Xylose [periplasm] → ADP [cytosol] + H+ [cytosol] + Phosphate [cytosol] + D-Xylose [cytosol]
   Genes: (k141_53_171 and k141_53_172) or (k141_53_170 and k141_53_171 and k141_53_172)

160. D-xylose transport in via proton symport (periplasm)
   H+ [periplasm] + D-Xylose [periplasm] → H+ [cytosol] + D-Xylose [cytosol]
   Genes: k141_53_109

161. Autoinducer-2 ABC transporter
   ATP [cytosol] + H2O [cytosol] + (2R,4S)-2-methyl-2,3,3,4-tetrahydroxytetrahydrofuran [periplasm] → ADP [cytosol] + H+ [cytosol] + (2R,4S)-2-methyl-2,3,3,4-tetrahydroxytetrahydrofuran [cytosol] + Phosphate [cytosol]
   Genes: k141_29_1 and k141_37_138

162. Quorum signal AI-2 exporter
   (2R,4S)-2-methyl-2,3,3,4-tetrahydroxytetrahydrofuran [cytosol] → (2R,4S)-2-methyl-2,3,3,4-tetrahydroxytetrahydrofuran [periplasm]

163. L-alanine transport via ABC system (periplasm)
   L-Alanine [periplasm] + ATP [cytosol] + H2O [cytosol] → ADP [cytosol] + L-Alanine [cytosol] + H+ [cytosol] + Phosphate [cytosol]
   Genes: k141_53_199 and k141_53_200 and k141_53_201 and k141_53_202

164. L-alanine export via facilited diffusion
   L-Alanine [cytosol] → L-Alanine [periplasm]

165. L-alanine transport in via proton symport (periplasm)
   L-Alanine [periplasm] + H+ [periplasm] → L-Alanine [cytosol] + H+ [cytosol]
   Genes: k141_49_16

166. Arsenate reversible transport via symport (periplasm)
   Arsenate [periplasm] + H+ [periplasm] → Arsenate [cytosol] + H+ [cytosol]
   Genes: k141_39_31

167. Arsenate transporter via sodium antiport (periplasm)
   Arsenate [cytosol] + Sodium [periplasm] → Arsenate [periplasm] + Sodium [cytosol]
   Genes: k141_69_51

168. Choline transport via ABC system (periplasm)
   ATP [cytosol] + Choline [periplasm] + H2O [cytosol] → ADP [cytosol] + Choline [cytosol] + H+ [cytosol] + Phosphate [cytosol]
   Genes: k141_29_5

169. Choline transport via proton antiport (periplasm)
   Choline [cytosol] + H+ [periplasm] → Choline [periplasm] + H+ [cytosol]

170. D-carnitine transport via ABC system (periplasm)
   ATP [cytosol] + D-Carnitine [periplasm] + H2O [cytosol] → ADP [cytosol] + D-Carnitine [cytosol] + H+ [cytosol] + Phosphate [cytosol]
   Genes: k141_49_2

171. L-carnitine/D-carnitine antiporter (periplasm)
   D-Carnitine [cytosol] + L-Carnitine [periplasm] → D-Carnitine [periplasm] + L-Carnitine [cytosol]

172. D-carnitine outward transport (H+ antiport)
   D-Carnitine [periplasm] + H+ [periplasm] → D-Carnitine [cytosol] + H+ [cytosol]
   Genes: k141_37_116

173. Chromate transport via ABC system (periplasm)
   ATP [cytosol] + Chromate [periplasm] + H2O [cytosol] → ADP [cytosol] + Chromate [cytosol] + H+ [cytosol] + Phosphate [cytosol]
   Genes: k141_65_9

174. Chromate transport out via proton antiport (cytoplasm to periplasm)
   Chromate [cytosol] + H+ [periplasm] → Chromate [periplasm] + H+ [cytosol]

175. L-cysteine export via ABC system (cytoplasm to periplasm), EC 3.6.3.21
   ATP [cytosol] + L-Cysteine [cytosol] + H2O [cytosol] → ADP [cytosol] + L-Cysteine [periplasm] + H+ [cytosol] + Phosphate [cytosol]
   Genes: k141_19_13 or (k141_19_13 and k141_37_57) or (k141_19_13 and k141_49_37)

176. L-cysteine uptake via ABC system (periplasm), EC 3.6.3.21
   ATP [cytosol] + L-Cysteine [periplasm] + H2O [cytosol] → ADP [cytosol] + L-Cysteine [cytosol] + H+ [cytosol] + Phosphate [cytosol]
   Genes: (k141_37_177 and k141_37_179 and k141_37_180) or (k141_37_179 and k141_37_180 and k141_56_33)

177. D-arabinose transport via ABC system (periplasm)
   D Arabinose [periplasm] + ATP [cytosol] + H2O [cytosol] → ADP [cytosol] + D Arabinose [cytosol] + H+ [cytosol] + Phosphate [cytosol]
   Genes: k141_53_168 or k141_53_171

178. D-arabinose transport via proton antiport (periplasm)
   D Arabinose [cytosol] + H+ [periplasm] → D Arabinose [periplasm] + H+ [cytosol]

179. D-arabinose transport via proton symport (periplasm)
   D Arabinose [periplasm] + H+ [periplasm] → D Arabinose [cytosol] + H+ [cytosol]
   Genes: k141_53_109

180. Glycine betaine transport via ABC system (periplasm)
   ATP [cytosol] + Glycine betaine [periplasm] + H2O [cytosol] → ADP [cytosol] + Glycine betaine [cytosol] + H+ [cytosol] + Phosphate [cytosol]
   Genes: k141_29_5

181. Glycine betaine transport via proton antiport (periplasm)
   Glycine betaine [cytosol] + H+ [periplasm] → Glycine betaine [periplasm] + H+ [cytosol]

182. Glycine betaine transport via proton symport (periplasm)
   Glycine betaine [periplasm] + H+ [periplasm] → Glycine betaine [cytosol] + H+ [cytosol]
   Genes: k141_37_116

183. Glycine transport in via proton symport (periplasm)
   Glycine [periplasm] + H+ [periplasm] → Glycine [cytosol] + H+ [cytosol]
   Genes: k141_49_16

184. Glycine transport via facillitated diffusion
   Glycine [cytosol] ⇌ Glycine [periplasm]
   Genes: k141_31_69

185. Glutathione export via ABC system (cytoplasm to periplasm)
   ATP [cytosol] + Reduced glutathione [cytosol] + H2O [cytosol] → ADP [cytosol] + Reduced glutathione [periplasm] + H+ [cytosol] + Phosphate [cytosol]
   Genes: k141_19_13 or k141_49_37 or (k141_19_13 and k141_37_57) or (k141_19_13 and k141_49_37)

186. Reduced glutathione via ABC system (periplasm)
   ATP [cytosol] + Reduced glutathione [periplasm] + H2O [cytosol] → ADP [cytosol] + Reduced glutathione [cytosol] + H+ [cytosol] + Phosphate [cytosol]
   Genes: (k141_61_115 and k141_61_116 and k141_61_154) or (k141_61_115 and k141_61_116 and k141_61_117 and k141_61_154)

187. H+/K+ gastric/non-gastric P-ATPase and ABC ATPase (periplasm), EC 3.6.3.10, 3.6.3.12
   ATP [cytosol] + H2O [cytosol] + Potassium [periplasm] → ADP [cytosol] + H+ [periplasm] + Potassium [cytosol] + Phosphate [cytosol]
   Genes: k141_36_10 and k141_36_8 and k141_36_9

188. Ammonium transport out via K+ antiport (periplasm)
   Potassium [cytosol] + Ammonium [periplasm] → Potassium [periplasm] + Ammonium [cytosol]
   Genes: k141_31_94

189. L-homoserineserine efflux via proton symport
   H+ [periplasm] + L-Homoserine [cytosol] → H+ [cytosol] + L-Homoserine [periplasm]
   Genes: k141_53_42

190. L homoserine via proton symport
   H+ [periplasm] + L-Homoserine [periplasm] → H+ [cytosol] + L-Homoserine [cytosol]

191. L-isoleucine transport via ABC system (periplasm)
   ATP [cytosol] + H2O [cytosol] + L-Isoleucine [periplasm] → ADP [cytosol] + H+ [cytosol] + L-Isoleucine [cytosol] + Phosphate [cytosol]
   Genes: (k141_37_123 and k141_37_125 and k141_37_178) or (k141_53_199 and k141_53_200 and k141_53_201 and k141_53_202)

192. L-isoleucine transport out via proton antiport (periplasm)
   H+ [periplasm] + L-Isoleucine [cytosol] → H+ [cytosol] + L-Isoleucine [periplasm]
   Genes: k141_53_38

193. L-isoleucine reversible transport via proton symport (periplasm)
   H+ [periplasm] + L-Isoleucine [periplasm] → H+ [cytosol] + L-Isoleucine [cytosol]
   Genes: k141_54_48

194. Lactose transport via proton aniport (periplasm)
   H+ [periplasm] + Lactose [cytosol] → H+ [cytosol] + Lactose [periplasm]

195. Lactose transport via proton symport (periplasm)
   H+ [periplasm] + Lactose [periplasm] → H+ [cytosol] + Lactose [cytosol]
   Genes: k141_37_208

196. L-leucine transport via ABC system (periplasm)
   ATP [cytosol] + H2O [cytosol] + L-Leucine [periplasm] → ADP [cytosol] + H+ [cytosol] + L-Leucine [cytosol] + Phosphate [cytosol]
   Genes: (k141_37_123 and k141_37_125 and k141_37_178) or (k141_53_199 and k141_53_200 and k141_53_201 and k141_53_202)

197. L-leucine transport out via proton antiport (periplasm)
   H+ [periplasm] + L-Leucine [cytosol] → H+ [cytosol] + L-Leucine [periplasm]
   Genes: k141_53_38

198. L-leucine reversible transport via proton symport (periplasm)
   H+ [periplasm] + L-Leucine [periplasm] → H+ [cytosol] + L-Leucine [cytosol]
   Genes: k141_54_48

199. L-methionine transport via ABC system (periplasm)
   ATP [cytosol] + H2O [cytosol] + L-Methionine [periplasm] → ADP [cytosol] + H+ [cytosol] + L-Methionine [cytosol] + Phosphate [cytosol]
   Genes: (k141_3_16 and k141_3_17) or (k141_3_17 and k141_3_18) or (k141_37_123 and k141_37_125 and k141_37_178)

200. L-methionine tranport out via proton antiport (periplasm)
   H+ [periplasm] + L-Methionine [cytosol] → H+ [cytosol] + L-Methionine [periplasm]
   Genes: k141_53_38

201. Manganese transport in via permease (no H+)
   Manganese [cytosol] → Manganese [periplasm]
   Genes: k141_31_48

202. Manganese (Mn+2) transport in via proton symport (periplasm)
   H+ [periplasm] + Manganese [periplasm] → H+ [cytosol] + Manganese [cytosol]
   Genes: k141_19_2 or k141_38_119

203. Spermidine transport via ABC system (periplasm), EC 3.6.3.31
   ATP [cytosol] + H2O [cytosol] + Spermidine [periplasm] → ADP [cytosol] + H+ [cytosol] + Phosphate [cytosol] + Spermidine [cytosol]
   Genes: k141_4_29 or k141_65_9 or (k141_49_47 and k141_65_9)

204. Spermidine transport out via proton antiport (periplasm)
   H+ [periplasm] + Spermidine [cytosol] → H+ [cytosol] + Spermidine [periplasm]

205. L-threonine transport via ABC system (periplasm)
   ATP [cytosol] + H2O [cytosol] + L-Threonine [periplasm] → ADP [cytosol] + H+ [cytosol] + Phosphate [cytosol] + L-Threonine [cytosol]
   Genes: k141_53_199 and k141_53_200 and k141_53_201 and k141_53_202

206. L-threonine efflux transport via proton antiport (periplasm)
   H+ [periplasm] + L-Threonine [cytosol] → H+ [cytosol] + L-Threonine [periplasm]
   Genes: k141_53_42

207. L-valine transport via ABC system (periplasm)
   ATP [cytosol] + H2O [cytosol] + L-Valine [periplasm] → ADP [cytosol] + H+ [cytosol] + Phosphate [cytosol] + L-Valine [cytosol]
   Genes: (k141_37_123 and k141_37_125 and k141_37_178) or (k141_53_199 and k141_53_200 and k141_53_201 and k141_53_202)

208. L-valine transport out via proton antiport (periplasm)
   H+ [periplasm] + L-Valine [cytosol] → H+ [cytosol] + L-Valine [periplasm]
   Genes: k141_53_38

209. L-valine reversible transport via proton symport (periplasm)
   H+ [periplasm] + L-Valine [periplasm] → H+ [cytosol] + L-Valine [cytosol]
   Genes: k141_54_48

Subsystem: Transport, Inner Membrane